A KEGG organism pathway
Organism: Tsukamurella paurometabola (Prokaryotes > Bacteria > Actinomycetota > Tsukamurella) (part 3 of 8)
Projected from a reference pathway through KEGG orthologs, so not all of it need apply to this organism.

## Reaction sequence 27
Step 3: 3'-Phosphoadenylyl sulfate <=> Sulfite. Thioredoxin + 3'-Phosphoadenylyl sulfate <=> Thioredoxin disulfide + Sulfite + Adenosine 3',5'-bisphosphate (R02021, EC 1.8.4.8). Catalysed by phosphoadenosine phosphosulfate reductase: Tpau_2772.
Step 4: Sulfite <=> Hydrogen sulfide. Hydrogen sulfide + 3 NADP+ + 3 H2O <=> Sulfite + 3 NADPH + 3 H+ (R00858, EC 1.8.1.2). Catalysed by sulfite reductase (NADPH) flavoprotein alpha-component: Tpau_1381. Alternatively: Hydrogen sulfide + 6 Oxidized ferredoxin + 3 H2O <=> Sulfite + 6 Reduced ferredoxin + 6 H+ (R00859, EC 1.8.7.1). Catalysed by sulfite reductase (ferredoxin): Tpau_2771.

## Reaction sequence 28
Step 1: Decaprenol phosphate + UDP-N-acetyl-D-glucosamine <=> GlcNAc-pyrophosphoryldecaprenol. UDP-N-acetyl-D-glucosamine + Decaprenol phosphate <=> UMP + GlcNAc-pyrophosphoryldecaprenol (R12075, EC 2.7.8.35). Catalysed by UDP-GlcNAc:undecaprenyl-phosphate/decaprenyl-phosphate GlcNAc-1-phosphate transferase: Tpau_1247.
Step 2: GlcNAc-pyrophosphoryldecaprenol + dTDP-L-rhamnose <=> Rhamnosyl-N-acetyl-glucosaminyl-decaprenyl diphosphate. dTDP-L-rhamnose + GlcNAc-pyrophosphoryldecaprenol <=> dTDP + Rhamnosyl-N-acetyl-glucosaminyl-decaprenyl diphosphate (R12077, EC 2.4.1.289). Catalysed by N-acetylglucosaminyl-diphospho-decaprenol L-rhamnosyltransferase: Tpau_1063.
Step 3: Rhamnosyl-N-acetyl-glucosaminyl-decaprenyl diphosphate + UDP-alpha-D-galactofuranose <=> Glycolipid 3. UDP-alpha-D-galactofuranose + Rhamnosyl-N-acetyl-glucosaminyl-decaprenyl diphosphate <=> UDP + Glycolipid 3 (R12078, EC 2.4.1.287). Catalysed by rhamnopyranosyl-N-acetylglucosaminyl-diphospho-decaprenol beta-1,3/1,4-galactofuranosyltransferase: Tpau_4102.
Step 4: Glycolipid 3 <=> Glycolipid 4. UDP-alpha-D-galactofuranose + Glycolipid 3 <=> UDP + Glycolipid 4 (R12079, EC 2.4.1.287). Catalysed by rhamnopyranosyl-N-acetylglucosaminyl-diphospho-decaprenol beta-1,3/1,4-galactofuranosyltransferase: Tpau_4102.
Step 5: Glycolipid 4 <=> Glycolipid 5. UDP-alpha-D-galactofuranose + Glycolipid 4 <=> UDP + Glycolipid 5 (R12080, EC 2.4.1.288). Catalysed by galactofuranosylgalactofuranosylrhamnosyl-N-acetylglucosaminyl-diphospho-decaprenol beta-1,5/1,6-galactofuranosyltransferase: Tpau_0162.

## Reaction sequence 29 (genes listed for only part of it)
Step 1: Very-long-chain acyl-CoA <=> Very-long-chain alpha-carboxyacyl-CoA. ATP + Very-long-chain acyl-CoA + HCO3- <=> ADP + Orthophosphate + Very-long-chain alpha-carboxyacyl-CoA (R13256, EC 6.4.1.-). Catalysed by acetyl-CoA/propionyl-CoA/long-chain acyl-CoA carboxylase, biotin carboxylase, biotin carboxyl carrier protein: Tpau_1031; propionyl-CoA/long-chain acyl-CoA carboxylase carboxyl transferase subunit: Tpau_1043; acyl-CoA carboxylase epsilon subunit: Tpau_1042.
Step 2: New starting compound: Meromycolic acid <=> Meromycoloyl-[acp Pks13]. ATP + Meromycolic acid + Acyl-carrier protein <=> AMP + Diphosphate + Meromycoloyl-[acp Pks13] (R13274, EC 6.2.1.-). Catalysed by fatty acyl-AMP ligase FadD32: Tpau_0174.
Step 3: Meromycoloyl-[acp Pks13] + Very-long-chain alpha-carboxyacyl-CoA + alpha,alpha-Trehalose <=> Trehalose mycolic-beta-ketoester. Meromycoloyl-[acp] + Very-long-chain alpha-carboxyacyl-CoA + alpha,alpha-Trehalose <=> Trehalose mycolic-beta-ketoester + CoA + CO2 + Acyl-carrier protein (R13275). Catalysed by polyketide synthase 13: Tpau_0175.
Step 4: Trehalose mycolic-beta-ketoester <=> Trehalose monomycolate. Reaction R13276. No gene is listed for this step.
Step 5: Trehalose monomycolate <=> Trehalose dimycolate. 2 Trehalose monomycolate <=> alpha,alpha-Trehalose + Trehalose dimycolate (R13277, EC 2.3.1.122). Catalysed by diacylglycerol O-acyltransferase / trehalose O-mycolyltransferase / mycolyltransferase Ag85: Tpau_0179, Tpau_0180.
Step 6: From the product of step 4: Trehalose monomycolate <=> mAGP. Trehalose monomycolate + AGP <=> alpha,alpha-Trehalose + mAGP (R13278, EC 2.3.1.-). Catalysed by diacylglycerol O-acyltransferase / trehalose O-mycolyltransferase / mycolyltransferase Ag85: Tpau_0179, Tpau_0180.
Step 7: From the product of step 4: Trehalose monomycolate + D-Glucose <=> Glucose monomycolate. Trehalose monomycolate + D-Glucose <=> alpha,alpha-Trehalose + Glucose monomycolate (R13280, EC 2.3.1.-). Catalysed by diacylglycerol O-acyltransferase / trehalose O-mycolyltransferase / mycolyltransferase Ag85: Tpau_0179, Tpau_0180.

## Reaction sequence 30
Step 1: L-Glutamate <=> 4-Aminobutanoate. L-Glutamate <=> 4-Aminobutanoate + CO2 (R00261, EC 4.1.1.15). Catalysed by glutamate decarboxylase: Tpau_1616.
Step 2: 4-Aminobutanoate <=> Succinate semialdehyde. 4-Aminobutanoate + 2-Oxoglutarate <=> Succinate semialdehyde + L-Glutamate (R01648, EC 2.6.1.19). Catalysed by 4-aminobutyrate aminotransferase / (S)-3-amino-2-methylpropionate transaminase / 5-aminovalerate transaminase: Tpau_1308.
Step 3: Succinate semialdehyde <=> Succinate. Succinate semialdehyde + NAD+ + H2O <=> Succinate + NADH + H+ (R00713, EC 1.2.1.16). Catalysed by succinate-semialdehyde dehydrogenase / glutarate-semialdehyde dehydrogenase: Tpau_0115, Tpau_1103, Tpau_1309, Tpau_3337, Tpau_4111. Alternatively: Succinate semialdehyde + NADP+ + H2O <=> Succinate + NADPH + H+ (R00714, EC 1.2.1.16, 1.2.1.79). Catalysed by succinate-semialdehyde dehydrogenase / glutarate-semialdehyde dehydrogenase: Tpau_0115, Tpau_1103, Tpau_1309, Tpau_3337, Tpau_4111.

## Reaction sequence 31
Step 1: L-Methionine <=> S-Adenosyl-L-methionine. Orthophosphate + Diphosphate + S-Adenosyl-L-methionine <=> ATP + L-Methionine + H2O (R00177, EC 2.5.1.6). Catalysed by S-adenosylmethionine synthetase: Tpau_2575.
Step 2: S-Adenosyl-L-methionine <=> S-Adenosyl-L-homocysteine. S-Adenosyl-L-methionine + DNA cytosine <=> S-Adenosyl-L-homocysteine + 5-Methylcytosine in DNA (R04858, EC 2.1.1.37). Catalysed by DNA (cytosine-5)-methyltransferase 1: Tpau_1588.
Step 3: S-Adenosyl-L-homocysteine <=> L-Homocysteine. S-Adenosyl-L-homocysteine + H2O <=> Adenosine + L-Homocysteine (R00192, EC 3.13.2.1). Catalysed by adenosylhomocysteinase: Tpau_1192.
Step 4: L-Serine + L-Homocysteine <=> L-Cystathionine. L-Serine + L-Homocysteine <=> L-Cystathionine + H2O (R01290, EC 4.2.1.22). Catalysed by cystathionine beta-synthase: Tpau_3152.

## Reaction sequence 32
Step 1: IMP <=> N6-(1,2-Dicarboxyethyl)-AMP. GTP + IMP + L-Aspartate <=> GDP + Orthophosphate + N6-(1,2-Dicarboxyethyl)-AMP (R01135, EC 6.3.4.4). Catalysed by adenylosuccinate synthase: Tpau_0517.
Step 2: N6-(1,2-Dicarboxyethyl)-AMP <=> AMP. N6-(1,2-Dicarboxyethyl)-AMP <=> Fumarate + AMP (R01083, EC 4.3.2.2). Catalysed by adenylosuccinate lyase: Tpau_3624.
Step 3: AMP <=> ADP. ATP + AMP <=> 2 ADP (R00127, EC 2.7.4.3). Catalysed by adenylate kinase: Tpau_3396.
Step 4: ADP <=> ATP. ATP + NDP <=> ADP + Nucleoside triphosphate (R00331, EC 2.7.4.6). Catalysed by nucleoside-diphosphate kinase: Tpau_1471.

## Reaction sequence 33
Step 1: beta-D-Glucose 6-phosphate <=> D-Glucono-1,5-lactone 6-phosphate. Reaction R02736 (Tpau_2524, Tpau_4207), as in step 1 of reaction sequence 5.
Step 2: D-Glucono-1,5-lactone 6-phosphate <=> 6-Phospho-D-gluconate. Reaction R02035 (Tpau_2526), as in step 2 of reaction sequence 5.
Step 3: 6-Phospho-D-gluconate <=> 2-Dehydro-3-deoxy-6-phospho-D-gluconate. 6-Phospho-D-gluconate <=> 2-Dehydro-3-deoxy-6-phospho-D-gluconate + H2O (R02036, EC 4.2.1.12). Catalysed by phosphogluconate dehydratase: Tpau_4208.
Step 4: 2-Dehydro-3-deoxy-6-phospho-D-gluconate <=> D-Glyceraldehyde 3-phosphate + Pyruvate (R05605, EC 4.1.2.14). Catalysed by 2-dehydro-3-deoxyphosphogluconate aldolase / (4S)-4-hydroxy-2-oxoglutarate aldolase: Tpau_3005, Tpau_4209.

## Reaction sequence 34
Step 1: alpha-D-Glucose <=> alpha-D-Glucose 6-phosphate. Reaction R01786 (Tpau_2675), as in step 1 of reaction sequence 8. Alternatively: Reaction R02189 (Tpau_1879), as in step 1 of reaction sequence 8.
Step 2: alpha-D-Glucose 6-phosphate <=> D-Glucose 1-phosphate. D-Glucose 1-phosphate <=> alpha-D-Glucose 6-phosphate (R00959, EC 5.4.2.2). Catalysed by phosphoglucomutase: Tpau_3003.
Step 3: D-Glucose 1-phosphate <=> UDP-glucose. UTP + D-Glucose 1-phosphate <=> Diphosphate + UDP-glucose (R00289, EC 2.7.7.9). Catalysed by UTP--glucose-1-phosphate uridylyltransferase: Tpau_3268.

## Reaction sequence 35
Step 1: Choline <=> Betaine aldehyde. Choline + Oxygen <=> Betaine aldehyde + Hydrogen peroxide (R01022, EC 1.1.3.17). Catalysed by choline oxidase: Tpau_2794.
Step 2: Betaine aldehyde <=> Betaine. Betaine aldehyde + NAD+ + H2O <=> Betaine + NADH + 2 H+ (R02565, EC 1.2.1.8). Catalysed by betaine-aldehyde dehydrogenase: Tpau_2793, Tpau_2882. Alternatively: Betaine aldehyde + NADP+ + H2O <=> Betaine + NADPH + 2 H+ (R02566, EC 1.2.1.8). Catalysed by betaine-aldehyde dehydrogenase: Tpau_2793, Tpau_2882. Alternatively: Betaine aldehyde + Oxygen + H2O <=> Betaine + Hydrogen peroxide (R08211, EC 1.1.3.17). Catalysed by choline oxidase: Tpau_2794.

## Reaction sequence 36
Step 1: Glycine + Lipoylprotein <=> [Protein]-S8-aminomethyldihydrolipoyllysine + CO2 (R03425, EC 1.4.4.2). Catalysed by glycine cleavage system P protein (glycine dehydrogenase): Tpau_2334.
Step 2: [Protein]-S8-aminomethyldihydrolipoyllysine + Tetrahydrofolate <=> Dihydrolipoylprotein + 5,10-Methylenetetrahydrofolate + Ammonia (R04125, EC 2.1.2.10). Catalysed by glycine cleavage system T protein (aminomethyltransferase): Tpau_1523.
Step 3: Dihydrolipoylprotein <=> Lipoylprotein. Dihydrolipoylprotein + NAD+ <=> Lipoylprotein + NADH + H+ (R03815, EC 1.8.1.4). Catalysed by dihydrolipoyl dehydrogenase: Tpau_3674.
Step 4: From the substrate of step 2: Glycine + Tetrahydrofolate <=> Ammonia + 5,10-Methylenetetrahydrofolate. Glycine + Tetrahydrofolate + NAD+ <=> 5,10-Methylenetetrahydrofolate + Ammonia + CO2 + NADH + H+ (R01221, EC 1.4.1.27). Catalysed by glycine cleavage system P protein (glycine dehydrogenase): Tpau_2334; dihydrolipoyl dehydrogenase: Tpau_3674; glycine cleavage system T protein (aminomethyltransferase): Tpau_1523; glycine cleavage system H protein: Tpau_2340.

## Reaction sequence 37
Step 1: D-Galactose <=> alpha-D-Galactose (R10619, EC 5.1.3.3). Catalysed by aldose 1-epimerase: Tpau_0854.
Step 2: alpha-D-Galactose <=> alpha-D-Galactose 1-phosphate. ATP + alpha-D-Galactose <=> ADP + alpha-D-Galactose 1-phosphate (R01092, EC 2.7.1.6). Catalysed by galactokinase: Tpau_0997.
Step 3: alpha-D-Galactose 1-phosphate + UDP-glucose <=> UDP-alpha-D-galactose + D-Glucose 1-phosphate. UDP-glucose + alpha-D-Galactose 1-phosphate <=> D-Glucose 1-phosphate + UDP-alpha-D-galactose (R00955, EC 2.7.7.12). Catalysed by UDPglucose--hexose-1-phosphate uridylyltransferase: Tpau_0996.
Step 4: UDP-alpha-D-galactose <=> UDP-glucose. UDP-glucose <=> UDP-alpha-D-galactose (R00291, EC 5.1.3.2). Catalysed by UDP-glucose 4-epimerase: Tpau_0663, Tpau_1830.

## Reaction sequence 38
Step 1: 3-Methyl-2-oxobutanoic acid + Acetyl-CoA <=> alpha-Isopropylmalate. alpha-Isopropylmalate + CoA <=> Acetyl-CoA + 3-Methyl-2-oxobutanoic acid + H2O (R01213, EC 2.3.3.13). Catalysed by 2-isopropylmalate synthase: Tpau_3988.
Step 2: alpha-Isopropylmalate => (2R,3S)-3-Isopropylmalate. alpha-Isopropylmalate <=> 2-Isopropylmaleate + H2O (R03968, EC 4.2.1.33). Catalysed by 3-isopropylmalate/(R)-2-methylmalate dehydratase large subunit: Tpau_1546, Tpau_2848; 3-isopropylmalate/(R)-2-methylmalate dehydratase small subunit: Tpau_1545, Tpau_2847. Then: (2R,3S)-3-Isopropylmalate <=> 2-Isopropylmaleate + H2O (R04001, EC 4.2.1.33). Catalysed by 3-isopropylmalate/(R)-2-methylmalate dehydratase large subunit: Tpau_1546, Tpau_2848; 3-isopropylmalate/(R)-2-methylmalate dehydratase small subunit: Tpau_1545, Tpau_2847.
Step 3: (2R,3S)-3-Isopropylmalate <=> 4-Methyl-2-oxopentanoate. (2R,3S)-3-Isopropylmalate + NAD+ <=> (2S)-2-Isopropyl-3-oxosuccinate + NADH + H+ (R04426, EC 1.1.1.85). Catalysed by 3-isopropylmalate dehydrogenase: Tpau_2855. Then: 4-Methyl-2-oxopentanoate + CO2 <=> (2S)-2-Isopropyl-3-oxosuccinate (R01652). Non-enzymatic.

## Reaction sequence 39
Step 1: D-Glucose 1-phosphate <=> dTDP-glucose. dTTP + D-Glucose 1-phosphate <=> Diphosphate + dTDP-glucose (R02328, EC 2.7.7.24). Catalysed by glucose-1-phosphate thymidylyltransferase: Tpau_0055, Tpau_3472.
Step 2: dTDP-glucose <=> dTDP-4-oxo-6-deoxy-D-glucose. dTDP-glucose <=> dTDP-4-oxo-6-deoxy-D-glucose + H2O (R06513, EC 4.2.1.46). Catalysed by dTDP-glucose 4,6-dehydratase: Tpau_3787.
Step 3: dTDP-4-oxo-6-deoxy-D-glucose <=> dTDP-4-dehydro-beta-L-rhamnose (R06514, EC 5.1.3.13). Catalysed by dTDP-4-dehydrorhamnose 3,5-epimerase: Tpau_0053, Tpau_0057.
Step 4: dTDP-4-dehydro-beta-L-rhamnose <=> dTDP-L-rhamnose. dTDP-L-rhamnose + NADP+ <=> dTDP-4-dehydro-beta-L-rhamnose + NADPH + H+ (R02777, EC 1.1.1.133). Catalysed by dTDP-4-dehydrorhamnose reductase: Tpau_1062.

## Reaction sequence 40 (genes listed for only part of it)
Step 1: D-Glucose 1-phosphate <=> UDP-glucose. Reaction R00289 (Tpau_3268), as in step 3 of reaction sequence 34.
Step 2: UDP-glucose <=> Amylose. UDP-glucose + Amylose <=> UDP + Amylose (R00292, EC 2.4.1.11). Catalysed by glycogen synthase: Tpau_2920.
Step 3: From the substrate of step 1: D-Glucose 1-phosphate <=> ADP-glucose. ATP + D-Glucose 1-phosphate <=> Diphosphate + ADP-glucose (R00948, EC 2.7.7.27). Catalysed by glucose-1-phosphate adenylyltransferase: Tpau_1175.
Step 4: ADP-glucose <=> Amylose. Reaction R02421. No gene is listed for this step.
Step 5: Amylose <=> Starch (R02110, EC 2.4.1.18). Catalysed by 1,4-alpha-glucan branching enzyme: Tpau_1278; 1,4-alpha-glucan branching enzyme: Tpau_2919.

## Reaction sequence 41
Step 1: Octanoyl-[acp] <=> [Lipoyl-carrier protein E2]-N6-octanoyl-L-lysine. Octanoyl-[acp] + Lipoyl-carrier protein E2 <=> [Lipoyl-carrier protein E2]-N6-octanoyl-L-lysine + Acyl-carrier protein (R12427, EC 2.3.1.181). Catalysed by lipoyl(octanoyl) transferase: Tpau_1515.
Step 2: [Lipoyl-carrier protein E2]-N6-octanoyl-L-lysine <=> Enzyme N6-(dihydrolipoyl)lysine. [Lipoyl-carrier protein E2]-N6-octanoyl-L-lysine + [Fe-S] cluster scaffold protein carrying a [4Fe-4S]2+ cluster + 2 S-Adenosyl-L-methionine + 2 Reduced [2Fe-2S] ferredoxin + 8 H+ <=> Enzyme N6-(dihydrolipoyl)lysine + [Fe-S] cluster scaffold protein + 2 Hydrogen sulfide + 4 Fe2+ + 2 L-Methionine + 2 5'-Deoxyadenosine + 2 Oxidized [2Fe-2S] ferredoxin (R12423, EC 2.8.1.8). Catalysed by lipoyl synthase: Tpau_1513.
Step 3: From the substrate of step 1: Octanoyl-[acp] <=> [Glycine cleavage system H]-N6-octanoyl-L-lysine. Octanoyl-[acp] + Glycine cleavage system H <=> [Glycine cleavage system H]-N6-octanoyl-L-lysine + Acyl-carrier protein (R12428, EC 2.3.1.181). Catalysed by lipoyl(octanoyl) transferase: Tpau_1515.
Step 4: [Glycine cleavage system H]-N6-octanoyl-L-lysine <=> Dihydrolipoylprotein. [Glycine cleavage system H]-N6-octanoyl-L-lysine + [Fe-S] cluster scaffold protein carrying a [4Fe-4S]2+ cluster + 2 S-Adenosyl-L-methionine + 2 Reduced [2Fe-2S] ferredoxin + 8 H+ <=> Dihydrolipoylprotein + [Fe-S] cluster scaffold protein + 2 Hydrogen sulfide + 4 Fe2+ + 2 L-Methionine + 2 5'-Deoxyadenosine + 2 Oxidized [2Fe-2S] ferredoxin (R12424, EC 2.8.1.8). Catalysed by lipoyl synthase: Tpau_1513.

## Reaction sequence 42
Step 1: 3-Phospho-D-glycerate <=> 3-Phosphonooxypyruvate. 3-Phospho-D-glycerate + NAD+ <=> 3-Phosphonooxypyruvate + NADH + H+ (R01513, EC 1.1.1.95). Catalysed by D-3-phosphoglycerate dehydrogenase / 2-oxoglutarate reductase: Tpau_2856.
Step 2: 3-Phosphonooxypyruvate <=> O-Phospho-L-serine. O-Phospho-L-serine + 2-Oxoglutarate <=> 3-Phosphonooxypyruvate + L-Glutamate (R04173, EC 2.6.1.52). Catalysed by phosphoserine aminotransferase: Tpau_0847.
Step 3: O-Phospho-L-serine <=> L-Serine. O-Phospho-L-serine + H2O <=> L-Serine + Orthophosphate (R00582, EC 3.1.3.3). Catalysed by phosphoserine phosphatase: Tpau_2940.

## Reaction sequence 43
Step 1: L-Glutamate <=> L-Glutamyl 5-phosphate. ATP + L-Glutamate <=> ADP + L-Glutamyl 5-phosphate (R00239, EC 2.7.2.11). Catalysed by glutamate 5-kinase: Tpau_1476.
Step 2: L-Glutamyl 5-phosphate <=> L-Glutamate 5-semialdehyde. L-Glutamate 5-semialdehyde + Orthophosphate + NADP+ <=> L-Glutamyl 5-phosphate + NADPH + H+ (R03313, EC 1.2.1.41). Catalysed by glutamate-5-semialdehyde dehydrogenase: Tpau_2813.
Step 3: L-Glutamate 5-semialdehyde <=> (S)-1-Pyrroline-5-carboxylate. L-Glutamate 5-semialdehyde <=> (S)-1-Pyrroline-5-carboxylate + H2O (R03314). Non-enzymatic.
Step 4: (S)-1-Pyrroline-5-carboxylate <=> L-Proline. L-Proline + NADP+ <=> (S)-1-Pyrroline-5-carboxylate + NADPH + H+ (R01251, EC 1.5.1.2). Catalysed by pyrroline-5-carboxylate reductase: Tpau_0660.

## Reaction sequence 44
Step 1: Propanoyl-CoA <=> (S)-Methylmalonyl-CoA. ATP + Propanoyl-CoA + HCO3- <=> ADP + Orthophosphate + (S)-Methylmalonyl-CoA (R01859, EC 6.4.1.3). Catalysed by acetyl-CoA/propionyl-CoA/long-chain acyl-CoA carboxylase, biotin carboxylase, biotin carboxyl carrier protein: Tpau_1031; propionyl-CoA/long-chain acyl-CoA carboxylase carboxyl transferase subunit: Tpau_1043; acyl-CoA carboxylase epsilon subunit: Tpau_1042.
Step 2: (S)-Methylmalonyl-CoA <=> (R)-Methylmalonyl-CoA. (R)-Methylmalonyl-CoA <=> (S)-Methylmalonyl-CoA (R02765, EC 5.1.99.1). Catalysed by methylmalonyl-CoA/ethylmalonyl-CoA epimerase: Tpau_1264.
Step 3: (R)-Methylmalonyl-CoA <=> Succinyl-CoA (R00833, EC 5.4.99.2). Catalysed by methylmalonyl-CoA mutase: Tpau_2104, Tpau_2105.

## Reaction sequence 45
Step 1: Phosphatidate <=> CDP-diacylglycerol. CTP + Phosphatidate <=> Diphosphate + CDP-diacylglycerol (R01799, EC 2.7.7.41). Catalysed by phosphatidate cytidylyltransferase: Tpau_1675.
Step 2: CDP-diacylglycerol <=> Phosphatidylserine. CDP-diacylglycerol + L-Serine <=> CMP + Phosphatidylserine (R01800, EC 2.7.8.8). Catalysed by CDP-diacylglycerol---serine O-phosphatidyltransferase: Tpau_3710.
Step 3: Phosphatidylserine <=> Phosphatidylethanolamine. Phosphatidylserine <=> Phosphatidylethanolamine + CO2 (R02055, EC 4.1.1.65). Catalysed by phosphatidylserine decarboxylase: Tpau_3709.

## Reaction sequence 46
Step 1: Carbamoyl phosphate + L-Ornithine <=> L-Citrulline. Carbamoyl phosphate + L-Ornithine <=> Orthophosphate + L-Citrulline (R01398, EC 2.1.3.3). Catalysed by ornithine carbamoyltransferase: Tpau_2399.
Step 2: L-Citrulline + L-Aspartate <=> N-(L-Arginino)succinate. ATP + L-Citrulline + L-Aspartate <=> AMP + Diphosphate + N-(L-Arginino)succinate (R01954, EC 6.3.4.5). Catalysed by argininosuccinate synthase: Tpau_2397.
Step 3: N-(L-Arginino)succinate <=> L-Arginine + Fumarate. N-(L-Arginino)succinate <=> Fumarate + L-Arginine (R01086, EC 4.3.2.1). Catalysed by argininosuccinate lyase: Tpau_2396.

## Reaction sequence 47
Step 1: D-Fructose 6-phosphate <=> D-Mannose 6-phosphate. D-Mannose 6-phosphate <=> D-Fructose 6-phosphate (R00772, EC 5.3.1.8). Catalysed by mannose-6-phosphate isomerase: Tpau_1189.
Step 2: D-Mannose 6-phosphate <=> D-Mannose 1-phosphate (R01818, EC 5.4.2.8). Catalysed by phosphomannomutase: Tpau_0982, Tpau_1187.
Step 3: D-Mannose 1-phosphate <=> GDP-mannose. GTP + D-Mannose 1-phosphate <=> Diphosphate + GDP-mannose (R00885, EC 2.7.7.13). Catalysed by mannose-1-phosphate guanylyltransferase: Tpau_1064.

## Reaction sequence 48
Step 1: Acetyl-CoA <=> Acetyl phosphate. Acetyl-CoA + Orthophosphate <=> CoA + Acetyl phosphate (R00230, EC 2.3.1.8). Catalysed by phosphate acetyltransferase: Tpau_3762.
Step 2: Acetyl phosphate <=> Acetate. ATP + Acetate <=> ADP + Acetyl phosphate (R00315, EC 2.7.2.1). Catalysed by acetate kinase: Tpau_3761.

## Reaction sequence 49
Step 1: L-Proline <=> (S)-1-Pyrroline-5-carboxylate. L-Proline + Quinone <=> (S)-1-Pyrroline-5-carboxylate + Hydroquinone (R01253, EC 1.5.5.2). Catalysed by RHH-type transcriptional regulator, proline utilization regulon repressor / proline dehydrogenase / delta 1-pyrroline-5-carboxylate dehydrogenase: Tpau_4229.
Step 2: (S)-1-Pyrroline-5-carboxylate <=> L-Glutamate 5-semialdehyde. L-Glutamate 5-semialdehyde <=> (S)-1-Pyrroline-5-carboxylate + H2O (R03314). Non-enzymatic.
Step 3: L-Glutamate 5-semialdehyde <=> L-Glutamate. L-Glutamate 5-semialdehyde + NADP+ + H2O <=> L-Glutamate + NADPH + H+ (R13148, EC 1.2.1.88). Catalysed by RHH-type transcriptional regulator, proline utilization regulon repressor / proline dehydrogenase / delta 1-pyrroline-5-carboxylate dehydrogenase: Tpau_4229.

## Reaction sequence 50
Step 1: GDP-mannose <=> GDP-4-dehydro-6-deoxy-D-mannose. GDP-mannose <=> GDP-4-dehydro-6-deoxy-D-mannose + H2O (R00888, EC 4.2.1.47). Catalysed by GDPmannose 4,6-dehydratase: Tpau_2614.
Step 2: GDP-4-dehydro-6-deoxy-D-mannose <=> GDP-L-fucose. GDP-L-fucose + NADP+ <=> GDP-4-dehydro-6-deoxy-D-mannose + NADPH + H+ (R05692, EC 1.1.1.271). Catalysed by GDP-L-fucose synthase: Tpau_2613.

## Reaction sequence 51
Step 1: Acetyl-CoA <=> Malonyl-CoA. ATP + Acetyl-CoA + HCO3- <=> ADP + Orthophosphate + Malonyl-CoA (R00742, EC 6.4.1.2). Catalysed by acetyl-CoA/propionyl-CoA/long-chain acyl-CoA carboxylase, biotin carboxylase, biotin carboxyl carrier protein: Tpau_1031.
Step 2: Malonyl-CoA + Acyl-carrier protein <=> Malonyl-[acyl-carrier protein]. Malonyl-CoA + Acyl-carrier protein <=> CoA + Malonyl-[acyl-carrier protein] (R01626, EC 2.3.1.39, 2.3.1.-). Catalysed by [acyl-carrier-protein] S-malonyltransferase: Tpau_2724; fatty acid synthase, bacteria type: Tpau_1315.
Step 3: Long-chain acyl-CoA + Malonyl-[acyl-carrier protein] => Long-chain 3-oxoacyl-[acyl-carrier protein]. Long-chain acyl-CoA + Malonyl-[acyl-carrier protein] <=> Long-chain 3-oxoacyl-[acyl-carrier protein] + CoA + CO2 (R13257, EC 2.3.1.301). Catalysed by mycobacterial beta-ketoacyl-[acyl-carrier protein] synthase III: Tpau_2193.
Step 4: From the product of step 2: Long-chain acyl-[acyl-carrier protein] + Malonyl-[acyl-carrier protein] => Long-chain 3-oxoacyl-[acyl-carrier protein]. Long-chain acyl-[acyl-carrier protein] + Malonyl-[acyl-carrier protein] <=> Long-chain 3-oxoacyl-[acyl-carrier protein] + CO2 + Acyl-carrier protein (R13258, EC 2.3.1.293). Catalysed by meromycolic acid 3-oxoacyl-[acyl-carrier protein] synthase I: Tpau_2468, Tpau_2726.
Step 5: Long-chain 3-oxoacyl-[acyl-carrier protein] => Long-chain (3R)-3-hydroxyacyl-[acyl-carrier protein]. Long-chain (3R)-3-hydroxyacyl-[acyl-carrier protein] + NADP+ <=> Long-chain 3-oxoacyl-[acyl-carrier protein] + NADPH + H+ (R13259, EC 1.1.1.-). Catalysed by meromycolic acid 3-oxoacyl-[acyl-carrier protein] reductase: Tpau_2081.
Step 6: Long-chain (3R)-3-hydroxyacyl-[acyl-carrier protein] => Long-chain trans-2-enoyl-[acyl-carrier protein]. Long-chain (3R)-3-hydroxyacyl-[acyl-carrier protein] <=> Long-chain trans-2-enoyl-[acyl-carrier protein] + H2O (R13260, EC 4.2.1.-). Catalysed by meromycolic acid (3R)-3-hydroxyacyl-[acyl-carrier protein] dehydratase HadB: Tpau_0739.
Step 7: Long-chain trans-2-enoyl-[acyl-carrier protein] => Long-chain acyl-[acyl-carrier protein]. Long-chain acyl-[acyl-carrier protein] + NAD+ <=> Long-chain trans-2-enoyl-[acyl-carrier protein] + NADH + H+ (R13261, EC 1.3.1.118). Catalysed by meromycolic acid enoyl-[acyl-carrier protein] reductase: Tpau_2082.
Step 8: From the product of step 2: Very-long-chain acyl-[acyl-carrier protein] + Malonyl-[acyl-carrier protein] => Very-long-chain 3-oxoacyl-[acyl-carrier protein]. Very-long-chain acyl-[acyl-carrier protein] + Malonyl-[acyl-carrier protein] <=> Very-long-chain 3-oxoacyl-[acyl-carrier protein] + CO2 + Acyl-carrier protein (R13262, EC 2.3.1.293). Catalysed by meromycolic acid 3-oxoacyl-[acyl-carrier protein] synthase I: Tpau_2468, Tpau_2726.
Step 9: Very-long-chain 3-oxoacyl-[acyl-carrier protein] => Very-long-chain (3R)-3-hydroxyacyl-[acyl-carrier protein]. Very-long-chain (3R)-3-hydroxyacyl-[acyl-carrier protein] + NADP+ <=> Very-long-chain 3-oxoacyl-[acyl-carrier protein] + NADPH + H+ (R13263, EC 1.1.1.-). Catalysed by meromycolic acid 3-oxoacyl-[acyl-carrier protein] reductase: Tpau_2081.
Step 10: Very-long-chain (3R)-3-hydroxyacyl-[acyl-carrier protein] => Very-long-chain trans-2-enoyl-[acyl-carrier protein]. Very-long-chain (3R)-3-hydroxyacyl-[acyl-carrier protein] <=> Very-long-chain trans-2-enoyl-[acyl-carrier protein] + H2O (R13264, EC 4.2.1.-). Catalysed by meromycolic acid (3R)-3-hydroxyacyl-[acyl-carrier protein] dehydratase HadB: Tpau_0739.
Step 11: Very-long-chain trans-2-enoyl-[acyl-carrier protein] => Very-long-chain acyl-[acyl-carrier protein]. Very-long-chain acyl-[acyl-carrier protein] + NAD+ <=> Very-long-chain trans-2-enoyl-[acyl-carrier protein] + NADH + H+ (R13265, EC 1.3.1.118). Catalysed by meromycolic acid enoyl-[acyl-carrier protein] reductase: Tpau_2082.
Step 12: From the product of step 2: Ultra-long-chain mono-unsaturated acyl-[acyl-carrier protein] + Malonyl-[acyl-carrier protein] <=> Ultra-long-chain mono-unsaturated 3-oxo-fatty acyl-[acyl-carrier protein]. Ultra-long-chain mono-unsaturated acyl-[acyl-carrier protein] + Malonyl-[acyl-carrier protein] <=> Ultra-long-chain mono-unsaturated 3-oxo-fatty acyl-[acyl-carrier protein] + CO2 + Acyl-carrier protein (R13266, EC 2.3.1.293). Catalysed by meromycolic acid 3-oxoacyl-[acyl-carrier protein] synthase I: Tpau_2468, Tpau_2726.
Step 13: Ultra-long-chain mono-unsaturated 3-oxo-fatty acyl-[acyl-carrier protein] <=> Ultra-long-chain mono-unsaturated (3R)-3-hydroxyacyl-[acyl-carrier protein]. Ultra-long-chain mono-unsaturated (3R)-3-hydroxyacyl-[acyl-carrier protein] + NADP+ <=> Ultra-long-chain mono-unsaturated 3-oxo-fatty acyl-[acyl-carrier protein] + NADPH + H+ (R13267, EC 1.1.1.-). Catalysed by meromycolic acid 3-oxoacyl-[acyl-carrier protein] reductase: Tpau_2081.
Step 14: Ultra-long-chain mono-unsaturated (3R)-3-hydroxyacyl-[acyl-carrier protein] <=> Ultra-long-chain mono-unsaturated trans-2-enoyl-[acyl-carrier protein]. Ultra-long-chain mono-unsaturated (3R)-3-hydroxyacyl-[acyl-carrier protein] <=> Ultra-long-chain mono-unsaturated trans-2-enoyl-[acyl-carrier protein] + H2O (R13268, EC 4.2.1.-). Catalysed by meromycolic acid (3R)-3-hydroxyacyl-[acyl-carrier protein] dehydratase HadB: Tpau_0739.
Step 15: Ultra-long-chain mono-unsaturated trans-2-enoyl-[acyl-carrier protein] <=> Ultra-long-chain mono-unsaturated acyl-[acyl-carrier protein]. Ultra-long-chain mono-unsaturated acyl-[acyl-carrier protein] + NAD+ <=> Ultra-long-chain mono-unsaturated trans-2-enoyl-[acyl-carrier protein] + NADH + H+ (R13269, EC 1.3.1.118). Catalysed by meromycolic acid enoyl-[acyl-carrier protein] reductase: Tpau_2082.

## Reaction sequence 52
Step 1: Uroporphyrinogen III <=> Precorrin 2. Reaction R03194 (Tpau_1703, Tpau_0669), as in step 6 of reaction sequence 14.
Step 2: Precorrin 2 <=> Precorrin 3A. S-Adenosyl-L-methionine + Precorrin 2 <=> S-Adenosyl-L-homocysteine + Precorrin 3A + H+ (R03948, EC 2.1.1.130). Catalysed by precorrin-2 C20-methyltransferase / precorrin-3B C17-methyltransferase: Tpau_2190.
Step 3: Precorrin 3A <=> Precorrin 3B. Precorrin 3A + Oxygen + NADH + H+ <=> Precorrin 3B + NAD+ + H2O (R05217, EC 1.14.13.83). Catalysed by precorrin-3B synthase: Tpau_2192.
Step 4: Precorrin 3B <=> Precorrin 4. S-Adenosyl-L-methionine + Precorrin 3B <=> S-Adenosyl-L-homocysteine + Precorrin 4 (R05180, EC 2.1.1.131). Catalysed by precorrin-2 C20-methyltransferase / precorrin-3B C17-methyltransferase: Tpau_2190.
Step 5: Precorrin 4 <=> Precorrin 5. S-Adenosyl-L-methionine + Precorrin 4 <=> S-Adenosyl-L-homocysteine + Precorrin 5 (R05181, EC 2.1.1.133). Catalysed by precorrin-4/cobalt-precorrin-4 C11-methyltransferase: Tpau_2179.
Step 6: Precorrin 5 <=> Precorrin 6X. Precorrin 6X + Acetate + S-Adenosyl-L-homocysteine <=> Precorrin 5 + S-Adenosyl-L-methionine + H2O (R05219, EC 2.1.1.152). Catalysed by precorrin-6A synthase: Tpau_3353.
Step 7: Precorrin 6X <=> Precorrin 6Y. Precorrin 6Y + NADP+ <=> Precorrin 6X + NADPH + H+ (R05150, EC 1.3.1.54). Catalysed by precorrin-6A/cobalt-precorrin-6A reductase: Tpau_2180.
Step 8: Precorrin 6Y <=> Precorrin 8X. 2 S-Adenosyl-L-methionine + Precorrin 6Y <=> 2 S-Adenosyl-L-homocysteine + Precorrin 8X + CO2 (R05149, EC 2.1.1.132). Catalysed by precorrin-6B C5,15-methyltransferase / cobalt-precorrin-6B C5,C15-methyltransferase: Tpau_2178.
Step 9: Precorrin 8X <=> Hydrogenobyrinate (R05177, EC 5.4.99.61). Catalysed by precorrin-8X/cobalt-precorrin-8 methylmutase: Tpau_2191.
Step 10: Hydrogenobyrinate <=> Hydrogenobyrinate a,c diamide. Hydrogenobyrinate + 2 L-Glutamine + 2 ATP + 2 H2O <=> Hydrogenobyrinate a,c diamide + 2 Orthophosphate + 2 L-Glutamate + 2 ADP (R05224, EC 6.3.5.9). Catalysed by cobyrinic acid a,c-diamide synthase: Tpau_1702.
Step 11: Hydrogenobyrinate a,c diamide <=> Cob(II)yrinate a,c diamide. Hydrogenobyrinate a,c diamide + Cobalt ion + ATP + H2O <=> Cob(II)yrinate a,c diamide + Orthophosphate + ADP + H+ (R05227, EC 6.6.1.2). Catalysed by cobaltochelatase CobN: Tpau_2196.

## Reaction sequence 53 (genes listed for only part of it)
Step 1: L-Glutamate <=> L-Glutamyl-tRNA(Glu). tRNA(Glu) + L-Glutamate + ATP <=> L-Glutamyl-tRNA(Glu) + Diphosphate + AMP (R05578, EC 6.1.1.17). Catalysed by glutamyl-tRNA synthetase: Tpau_2851, Tpau_4042.
Step 2: L-Glutamyl-tRNA(Glu) <=> (S)-4-Amino-5-oxopentanoate. Reaction R04109 (Tpau_0667), as in step 1 of reaction sequence 12.
Step 3: (S)-4-Amino-5-oxopentanoate <=> 5-Aminolevulinate. Reaction R02272 (Tpau_0071, Tpau_0687, Tpau_3948), as in step 2 of reaction sequence 12.
Step 4: 5-Aminolevulinate <=> Porphobilinogen. Reaction R00036 (Tpau_0670), as in step 3 of reaction sequence 12.
Step 5: Porphobilinogen <=> Hydroxymethylbilane. Reaction R00084 (Tpau_0668), as in step 4 of reaction sequence 12.
Step 6: Hydroxymethylbilane <=> Uroporphyrinogen III. Reaction R03165 (Tpau_1377, Tpau_0669), as in step 5 of reaction sequence 12.
Step 7: Uroporphyrinogen III <=> Coproporphyrinogen III. Reaction R03197 (Tpau_1892), as in step 6 of reaction sequence 12.
Step 8: Coproporphyrinogen III <=> Protoporphyrinogen IX. Reaction R03220 or R06895. No gene is listed for this step.
Step 9: Protoporphyrinogen IX <=> Protoporphyrin. Protoporphyrinogen IX + 3 Oxygen <=> Protoporphyrin + 3 Hydrogen peroxide (R03222, EC 1.3.3.4). Catalysed by protoporphyrinogen/coproporphyrinogen III oxidase: Tpau_1893.

Name of this pathway: Metabolic pathways - Tsukamurella paurometabola
KEGG pathway tpr01100
